Cardiolipin Biosynthesis CL(10:0/13:0/13:0/a-13:0) (SMP0176973, PW178665)

Organism: Homo sapiens
Category: Metabolic

Description:
Cardiolipin (CL) is an important component of the inner mitochondrial membrane where it constitutes about 20% of the total lipid composition. It is essential for the optimal function of numerous enzymes that are involved in mitochondrial energy metabolism (Wikipedia). Cardiolipin biosynthesis occurs mainly in the mitochondria, but there also exists an alternative synthesis route for CDP-diacylglycerol that takes place in the endoplasmic reticulum. This second route may supplement this pathway. All membrane-localized enzymes are coloured dark green in the image. First, dihydroxyacetone phosphate (or glycerone phosphate) from glycolysis is used by the cytosolic enzyme glycerol-3-phosphate dehydrogenase [NAD(+)] to synthesize sn-glycerol 3-phosphate. Second, the mitochondrial outer membrane enzyme glycerol-3-phosphate acyltransferase esterifies an acyl-group to the sn-1 position of sn-glycerol 3-phosphate to form 1-acyl-sn-glycerol 3-phosphate (lysophosphatidic acid or LPA). Third, the enzyme 1-acyl-sn-glycerol-3-phosphate acyltransferase converts LPA into phosphatidic acid (PA or 1,2-diacyl-sn-glycerol 3-phosphate) by esterifying an acyl-group to the sn-2 position of the glycerol backbone. PA is then transferred to the inner mitochondrial membrane to continue cardiolipin synthesis. Fourth, magnesium-dependent phosphatidate cytidylyltransferase catalyzes the conversion of PA into CDP-diacylglycerol. Fifth, CDP-diacylglycerol--glycerol-3-phosphate 3-phosphatidyltransferase synthesizes phosphatidylglycerophosphate (PGP). Sixth, phosphatidylglycerophosphatase and protein-tyrosine phosphatase dephosphorylates PGP to form phosphatidylglycerol (PG). Last, cardiolipin synthase catalyzes the synthesis of cardiolipin by transferring a phosphatidyl group from a second CDP-diacylglycerol to PG. It requires a divalent metal cation cofactor.

Reactions among these elements:
1. Dihydroxyacetone phosphate + NADH => Glycerol 3-phosphate + NAD; catalyst: Glycerol-3-phosphate dehydrogenase [NAD(+)], cytoplasmic (GPD1)
2. Decanoyl-CoA + Glycerol 3-phosphate => Coenzyme A + LysoPA(10:0/0:0); catalyst: Glycerol-3-phosphate acyltransferase (GPAM), glycerol-3-phosphate acyltransferase
3. LysoPA(10:0/0:0) + Tridecanoyl-CoA => Coenzyme A + PA(10:0/13:0); catalyst: 1-Acyl-sn-glycerol-3-phosphate acyltransferase epsilon

Proteins:
Glycerol-3-phosphate dehydrogenase [NAD(+)], cytoplasmic (GPD1, P21695); 1-Acyl-sn-glycerol-3-phosphate acyltransferase epsilon (AGPAT5, Q9NUQ2); Phosphatidate cytidylyltransferase 2 (CDS2, O95674); CDP-diacylglycerol--glycerol-3-phosphate 3-phosphatidyltransferase, mitochondrial (PGS1, Q32NB8); Phosphatidylglycerophosphatase and protein-tyrosine phosphatase 1 (PTPMT1, Q8WUK0); Cardiolipin synthase (CRLS1, Q9UJA2); Glycerol-3-phosphate acyltransferase

Genes in the diagram:
GPAM

Metabolites:
Coenzyme A; Cytidine monophosphate; Cytidine triphosphate; Decanoyl-CoA; Dihydroxyacetone phosphate; Glycerol 3-phosphate; Hydrogen Ion; LysoPA(10:0/0:0); NAD; NADH; PA(10:0/13:0); PG(16:0/16:0); Phosphate; Pyrophosphate; Tridecanoyl-CoA; Water

References:
PMID 16678169, PMID 21173190, PMID 22409430, PMID 16460752, PMID 24549054, PMID 7772607, PMID 14702039, PMID 17974005